One subsystem of AGORA2 Escherichia coli 6 0172, a genome-scale metabolic model of Escherichia coli 6 0172, version 2.01: 21 reactions and 21 genes.

- Acetyl-CoA + Butanoyl-CoA <-> 3-Oxohexanoyl-CoA + CoA in the cytosol. acetyl-CoA C-acyltransferase (butanoyl-CoA) (r) (EC 2.3.1.16), encoded by (BC30_RS02105 or BC30_RS09835) or (WP_000656027.1 or BC30_RS09835 or BC30_RS02105 or BC30_RS07195). MetaNetX MNXR343.
- Acetyl-CoA + Hexanoyl-CoA (n-C6:0CoA) <-> 3-Oxooctanoyl-CoA + CoA in the cytosol. acetyl-CoA C-acyltransferase (hexanoyl-CoA) (r) (EC 2.3.1.16), encoded by BC30_RS09835 or BC30_RS02105. MetaNetX MNXR344.
- Acetyl-CoA + Octanoyl-CoA (n-C8:0CoA) <-> 3-Oxodecanoyl-CoA + CoA in the cytosol. acetyl-CoA C-acyltransferase (octanoyl-CoA) (r) (EC 2.3.1.16), encoded by BC30_RS09835 or BC30_RS02105. MetaNetX MNXR345.
- Acetyl-CoA + Decanoyl-CoA (n-C10:0CoA) <-> 3-Oxododecanoyl-CoA + CoA in the cytosol. acetyl-CoA C-acyltransferase (decanoyl-CoA) (r) (EC 2.3.1.16), encoded by BC30_RS09835 or BC30_RS02105. MetaNetX MNXR346.
- Acetyl-CoA + Dodecanoyl-CoA (n-C12:0CoA) <-> 3-Oxotetradecanoyl-CoA + CoA in the cytosol. acetyl-CoA C-acyltransferase (dodecanoyl-CoA) (r) (EC 2.3.1.16), encoded by BC30_RS02105 or BC30_RS09835. MetaNetX MNXR347.
- Acetyl-CoA + Tetradecanoyl-CoA (n-C14:0CoA) <-> 3-oxopalmitoyl-CoA(4-) + CoA in the cytosol. acetyl-CoA C-acyltransferase (tetradecanoyl-CoA) (r) (EC 2.3.1.16), encoded by BC30_RS02105 or BC30_RS09835. MetaNetX MNXR348.
- H2O + O-Acylcarnitine <-> R total + L-Carnitine + H+ in the cytosol. O-Acylcarnitine acylhydrolase, encoded by WP_000815433.1 or BC30_RS20185.
- L-Carnitine + crotonobetainyl-CoA <-> L-Carnitinyl-CoA + crotonobetaine in the cytosol. crotonobetainyl-CoA: carnitine CoA transferase (EC 2.8.3.21), encoded by BC30_RS23770. MetaNetX MNXR94174.
- gamma-butyrobetainyl-CoA + NAD+ <-> crotonobetainyl-CoA + H+ + NADH in the cytosol. Butyrobetainyl-CoA conversion to crotonobetainyl-CoA, no gene assigned.
- cis,cis-11,14-eicosadienoyl-CoA + H2O -> CoA + Cis,Cis-11,14-Eicosadienoic Acid + H+ in the cytosol. Acylcoa Hydrolase, Cis, Cis-11, 14-Eicosadienoyl Coenzyme A, encoded by BC30_RS22085 or BC30_RS10740.
- (13Z,16Z)-Docosadi-13,16-enoyl-CoA + H2O <-> CoA + 13,16-Docosadienoic acid + 2 H+ in the cytosol. (13Z,16Z)-Docosadi-13,16-enoyl-CoA hydrolase, encoded by BC30_RS10740 or BC30_RS22085.
- H2O + Octanoyl-ACP (n-C8:0ACP) -> acyl carrier protein + H+ + octanoate (n-C8:0) in the cytosol. fatty-acyl-ACP hydrolase (EC 3.1.2.21), encoded by BC30_RS10740 or BC30_RS22085. MetaNetX MNXR82687.
- acyl carrier protein + Acetyl-CoA <-> Acetyl-ACP + CoA in the cytosol. Acetyl Coenzyme A Acp Transacylase (EC 2.3.1.38), encoded by BC30_RS17335 and (BC30_RS17315 or BC30_RS18205). MetaNetX MNXR35617.
- Decanoyl-ACP (n-C10:0ACP) + H2O <-> acyl carrier protein + caprate + H+ in the cytosol. fatty-acyl-ACP hydrolase, encoded by BC30_RS10740 or BC30_RS22085.
- acyl carrier protein + Malonyl-CoA <-> CoA + Malonyl-[acyl-carrier protein] in the cytosol. Malonyl Coenzyme A-Acp Transacylase (EC 2.3.1.85), encoded by BC30_RS17330 or BC30_RS18200 or BC30_RS29395. MetaNetX MNXR35619.
- (S)-3-Hydroxyacyl-CoA + NAD+ <-> 3-Oxoacyl-CoA + H+ + NADH in the cytosol. (3S)-3-Hydroxyacyl-CoA:NAD+ oxidoreductase, encoded by BC30_RS02100 or BC30_RS09840.
- clupanodonyl CoA + H2O -> clupanodonic acid + CoA + H+ in the cytosol. Palmitoyl Coenzyme A Hydrolase (EC 3.1.2.2), encoded by BC30_RS10740 or BC30_RS22085.
- 11Z,14Z,17Z-Eicosatrienoyl Coenzyme A + H2O -> 11,14,17-Eicosatrienoic acid + CoA + H+ in the cytosol. Palmitoyl Coenzyme A Hydrolase (EC 3.1.2.2), encoded by BC30_RS22085 or BC30_RS10740.
- adrenyl coenzyme A + H2O -> adrenic acid + CoA + H+ in the cytosol. Palmitoyl Coenzyme A Hydrolase (EC 3.1.2.2), encoded by BC30_RS22085 or BC30_RS10740.
- O2 + Palmitoyl-CoA (n-C16:0CoA) + All-trans-Retinol -> Retinyl Palmitate + CoA + H2O in the cytosol. Palmitoyl-CoA:retinol O-acyltransferase, encoded by BC30_RS10030 or WP_000086716.1 or WP_000582946.1.
- H2O + leukotriene C4(2-) <-> L-glutamate + Leukotriene D4 in the cytosol. (5-Glutamyl)-Peptide:Amino-Acid 5-Glutamyltransferase Arachidonic Acid Metabolism (EC 3.4.19.14), encoded by WP_000568414.1. MetaNetX MNXR100134.

Subsystem: Fatty acid oxidation